De Novo Triacylglycerol Biosynthesis TG(22:0/i-13:0/21:0) (PW143965)

Organism: Mus musculus
Category: Metabolic
Propagated by homology from PW037420

Summary
A triglyceride (TG, triacylglycerol, TAG, or triacylglyceride) is an ester derived from glycerol and three fatty acids. Triglycerides are the main constituents of body fat in humans and other animals, as well as vegetable fat. They are also present in the blood to enable the bidirectional transference of adipose fat and blood glucose from the liver, and are a major component of human skin oils. (Wikipedia) De novo biosynthesis of triglycerides is also known as the phosphatidic acid pathway, and it is mainly associated with the liver and adipose tissue. All membrane-localized enzymes are coloured dark green in the image. First, dihydroxyacetone phosphate (or glycerone phosphate) from glycolysis is used by the cytosolic enzyme glycerol-3-phosphate dehydrogenase [NAD(+)] to synthesize sn-glycerol 3-phosphate. Second, the mitochondrial outer membrane enzyme glycerol-3-phosphate acyltransferase esterifies an acyl-group to the sn-1 position of sn-glycerol 3-phosphate to form 1-acyl-sn-glycerol 3-phosphate (lysophosphatidic acid or LPA). The next three steps are localized to the endoplasmic reticulum membrane. The enzyme 1-acyl-sn-glycerol-3-phosphate acyltransferase converts LPA into phosphatidic acid (1,2-diacyl-sn-glycerol 3-phosphate) by esterifying an acyl-group to the sn-2 position of the glycerol backbone. Next, magnesium-dependent phosphatidate phosphatase catalyzes the conversion of phosphatidic acid into diacylglycerol. Last, the enzyme diacylglycerol O-acyltransferase synthesizes triacylglycerol from diacylglycerol and a fatty acyl-CoA.

Proteins
Glycerol-3-phosphate dehydrogenase [NAD(+)], cytoplasmic (Gpd1, P13707); Glycerol-3-phosphate dehydrogenase [NAD(+)], cytoplasmic (Gpd1, Q5DTS5); Glycerol-3-phosphate acyltransferase; 1-acyl-sn-glycerol-3-phosphate acyltransferase

Genes in the diagram
Gpam, Agpat1, Lpin1, Dgat1

Metabolites
Coenzyme A; DG(22:0/i-13:0/0:0); Dihydroxyacetone phosphate; Docosanoyl-CoA; Glycerol 3-phosphate; Heneicosanoyl-CoA; Hydrogen Ion; Isotridecanoyl-CoA; LysoPA(22:0/0:0); NAD; NADH; PA(22:0/i-13:0); Phosphate; TG(22:0/i-13:0/21:0); Water

Reactions among these elements
1. Dihydroxyacetone phosphate + NADH => Glycerol 3-phosphate + NAD; enzyme: Glycerol-3-phosphate dehydrogenase [NAD(+)], cytoplasmic (Gpd1)
2. Docosanoyl-CoA + Glycerol 3-phosphate => Coenzyme A + LysoPA(22:0/0:0); enzyme: Glycerol-3-phosphate acyltransferase (Gpam)
3. LysoPA(22:0/0:0) + Isotridecanoyl-CoA => Coenzyme A + PA(22:0/i-13:0); enzyme: 1-Acyl-sn-glycerol-3-phosphate acyltransferase (Agpat2)
4. PA(22:0/i-13:0) + Water => DG(22:0/i-13:0/0:0) + Phosphate; enzyme: Phosphatidate phosphatase (Lpin1)
5. DG(22:0/i-13:0/0:0) + Heneicosanoyl-CoA => TG(22:0/i-13:0/21:0) + Coenzyme A; enzyme: Diacylglycerol O-acyltransferase